AGORA2 Acinetobacter baumannii OIFC065: Vitamin B12 metabolism
Organism: Acinetobacter baumannii OIFC065
13 reactions and 7 genes.

- ATP + Cobinamide + H+ <=> Adenosyl cobinamide + triphosphate(5-) in the cytosol. Cobinamide adenyltransferase (EC 2.5.1.17), no gene assigned.
- Adenosyl cobinamide + ATP => Adenosyl cobinamide phosphate + ADP + H+ in the cytosol. Adenosyl cobinamide kinase (EC 2.7.1.156), encoded by ACIN5065_RS22330.
- Adenosyl cobinamide phosphate + GTP + H+ => Adenosine-GDP-cobinamide + Diphosphate in the cytosol. Adenosyl cobinamide phosphate guanyltransferase (EC 2.7.1.156), encoded by 903932.3.3582_35.peg.
- Adenosine-GDP-cobinamide + N1-(alpha-D-ribosyl)-5,6-dimethylbenzimidazole => Adenosylcobalamin + GMP + H+ in the cytosol. Adenosylcobalamin 5-phosphate synthase (EC 3.1.3.73), encoded by 903932.3.3578_38.peg.
- Adenosyl cobinamide + GTP => Adenosyl cobinamide phosphate + GDP + H+ in the cytosol. Adenosyl cobinamide kinase (GTP) (EC 2.7.1.156), encoded by ACIN5065_RS22330.
- 2 S-Adenosyl-L-methionine + Coproporphyrinogen III => 2 CO2 + 2 5-Deoxyadenosine + 2 L-methionine + Protoporphyrinogen IX in the cytosol. Oxygen Independent coproporphyrinogen-III oxidase (EC 1.3.99.22), no gene assigned.
- 3 Fumarate + Protoporphyrinogen IX => Protoporphyrin + 3 Succinate in the cytosol. protoporphyrinogen oxidase (anaerobic) (EC 1.3.3.4), no gene assigned.
- ATP + Cob(I)yrinate a,c diamide + H+ => Adenosyl cobyrinate diamide + triphosphate(5-) in the cytosol. cob(I)yrinic acid a,c-diamide adenosyltransferase (EC 2.5.1.17), encoded by 903932.3.1190_30.peg.
- N1-(5-Phospho-alpha-D-ribosyl)-5,6-dimethylbenzimidazole + H2O => phosphate + N1-(alpha-D-ribosyl)-5,6-dimethylbenzimidazole in the cytosol. alpha-ribazole 5-phosphate phosphatase (EC 3.1.3.-), encoded by ACIN5065_RS22320.
- S-Adenosyl-L-methionine + Uroporphyrinogen III <=> S-Adenosyl-L-homocysteine + H+ + Precorrin 1 in the cytosol. S adenosyl L methionine uroporphyrinogen III C methyltransferase, encoded by ACIN5065_RS23400.
- S-Adenosyl-L-methionine + Precorrin 1 <=> S-Adenosyl-L-homocysteine + dihydrosirohydrochlorin in the cytosol. S adenosyl L methionine precorrin 1 C methyltransferase, encoded by ACIN5065_RS23400.
- dihydrosirohydrochlorin + NAD+ => H+ + NADH + sirohydrochlorin in the cytosol. sirohydrochlorin dehydrogenase (NAD) (EC 1.3.1.76, 2.1.1.107), encoded by 903932.3.3805_1_2.peg or 903932.3.3805_1_2.peg.
- Fe2+ + sirohydrochlorin => 3 H+ + Siroheme in the cytosol. sirohydrochlorin ferrochelatase (EC 2.1.1.107, 1.3.1.76, 4.99.1.4), encoded by ACIN5065_RS23400.

Genes: 903932.3.3582_35.peg, ACIN5065_RS22330, 903932.3.3578_38.peg, 903932.3.1190_30.peg, ACIN5065_RS23400, ACIN5065_RS22320, 903932.3.3805_1_2.peg